Lactobacillus plantarum subsp. plantarum strain wikim18 (Tjmoutinho/Lactobacillus): Riboflavin metabolism
Organism: Lactiplantibacillus plantarum subsp. plantarum
8 reactions and 6 genes.
The model file names no subsystems; reactions are grouped by the subsystem or pathway that their identifiers have in BiGG, VMH, KEGG or MetaCyc, so a group may be only a fragment of its pathway.

- D-Ribulose5-phosphate => Formate + H+ + 3-4-dihydroxy-2-butanone4-phosphate in the cytosol. D-ribulose 5-phosphate formate-lyase (L-3,4-dihydroxybutan-2-one 4-phosphate-forming) (EC 4.1.99.12), encoded by 337330_._6_._peg_._770 and 337330_._6_._peg_._770.
- 4--1-D-Ribitylamino-5-aminouracil + 3-4-dihydroxy-2-butanone4-phosphate <=> 2 H2O + Phosphate + H+ + 6-7-Dimethyl-8--1-D-ribityllumazine in the cytosol. 5-amino-6-(D-ribitylamino)uracil butanedionetransferase (EC 2.5.1.78), encoded by 337330_._6_._peg_._771.
- H+ + 2 6-7-Dimethyl-8--1-D-ribityllumazine => Riboflavin + 4--1-D-Ribitylamino-5-aminouracil in the cytosol. 6,7-Dimethyl-8-(1-D-ribityl)lumazine:6,7-dimethyl-8-(1-D-ribityl)lumazine 2,3-butanediyltransferase (EC 2.5.1.9), encoded by 337330_._6_._peg_._769.
- ATP + Riboflavin <=> ADP + FMN + H+ in the cytosol. ATP:riboflavin 5'-phosphotransferase (EC 2.7.1.26), encoded by (337330_._6_._peg_._1567 or 337330_._6_._peg_._194) and (337330_._6_._peg_._1567 or 337330_._6_._peg_._194).
- ATP + FMN => PPi + FAD in the cytosol. ATP:FMN adenylyltransferase (EC 2.7.7.2), encoded by (337330_._6_._peg_._1567 or 337330_._6_._peg_._194) and (337330_._6_._peg_._1567 or 337330_._6_._peg_._194).
- 3 H2O + GTP => PPi + Formate + 3 H+ + 2,5-Diamino-6-(5'-phosphoribosylamino)-4-pyrimidineone in the cytosol. GTP 7,8-8,9-dihydrolase (diphosphate-forming) (EC 3.5.4.25), encoded by 337330_._6_._peg_._770.
- H2O + H+ + 2,5-Diamino-6-(5'-phosphoribosylamino)-4-pyrimidineone => NH3 + 5-Amino-6--5-phosphoribosylaminouracil in the cytosol. 2,5-Diamino-6-hydroxy-4-(5-phosphoribosylamino)-pyrimidine 2-aminohydrolase (EC 3.5.4.26), encoded by 337330_._6_._peg_._768 and 337330_._6_._peg_._768.
- NADP + 5-Amino-6--5-phosphoribitylaminouracil <=> NADPH + H+ + 5-Amino-6--5-phosphoribosylaminouracil in the cytosol. 5-amino-6-(5-phosphoribitylamino)uracil:NADP+ 1'-oxidoreductase (EC 1.1.1.193), encoded by 337330_._6_._peg_._768 or 337330_._6_._peg_._768.

Genes: 337330_._6_._peg_._770, 337330_._6_._peg_._1567, 337330_._6_._peg_._194, 337330_._6_._peg_._771, 337330_._6_._peg_._769, 337330_._6_._peg_._768